De Novo Triacylglycerol Biosynthesis TG(16:1(9Z)/18:3(6Z,9Z,12Z)/22:0) (SMP0074348, PW075364)

Organism: Bos taurus
Category: Metabolic

Summary:
A triglyceride (TG, triacylglycerol, TAG, or triacylglyceride) is an ester derived from glycerol and three fatty acids. Triglycerides are the main constituents of body fat in humans and other animals, as well as vegetable fat. They are also present in the blood to enable the bidirectional transference of adipose fat and blood glucose from the liver, and are a major component of human skin oils (Wikipedia). De novo biosynthesis of triglycerides is also known as the phosphatidic acid pathway, and it is mainly associated with the liver and adipose tissue. All membrane-localized enzymes are coloured dark green in the image. First, dihydroxyacetone phosphate (or glycerone phosphate) from glycolysis is used by the cytosolic enzyme glycerol-3-phosphate dehydrogenase [NAD(+)] to synthesize sn-glycerol 3-phosphate. Second, the mitochondrial outer membrane enzyme glycerol-3-phosphate acyltransferase esterifies an acyl-group to the sn-1 position of sn-glycerol 3-phosphate to form 1-acyl-sn-glycerol 3-phosphate (lysophosphatidic acid or LPA). The next three steps are localized to the endoplasmic reticulum membrane. The enzyme 1-acyl-sn-glycerol-3-phosphate acyltransferase converts LPA into phosphatidic acid (1,2-diacyl-sn-glycerol 3-phosphate) by esterifying an acyl-group to the sn-2 position of the glycerol backbone. Next, magnesium-dependent phosphatidate phosphatase catalyzes the conversion of phosphatidic acid into diacylglycerol. Last, the enzyme diacylglycerol O-acyltransferase synthesizes triacylglycerol from diacylglycerol and a fatty acyl-CoA.

Reactions:
1. NADH + Dihydroxyacetone phosphate + Hydrogen Ion => NAD + Glycerol 3-phosphate; enzyme: Glycerol-3-phosphate dehydrogenase [NAD(+)], cytoplasmic (GPD1)
2. Palmitoleyl-CoA + Glycerol 3-phosphate => Coenzyme A + LPA(16:1(9Z)/0:0); enzyme: Dihydroxyacetone phosphate acyltransferase (GNPAT)
3. Transport: LPA(16:1(9Z)/0:0) [Mitochondrial Outer Membrane] => LPA(16:1(9Z)/0:0) [Endoplasmic Reticulum Membrane]
4. LPA(16:1(9Z)/0:0) + gamma-Linolenoyl-CoA => Coenzyme A + PA(16:1(9Z)/18:3(6Z,9Z,12Z)); enzyme: 1-acyl-sn-glycerol-3-phosphate acyltransferase alpha (AGPAT1)
5. PA(16:1(9Z)/18:3(6Z,9Z,12Z)) + Water => DG(16:1(9Z)/18:3(6Z,9Z,12Z)/0:0) + Phosphate; enzyme: Lipin 1 (LPIN1)
6. Docosanoyl-CoA + DG(16:1(9Z)/18:3(6Z,9Z,12Z)/0:0) => Coenzyme A + TG(16:1(9Z)/18:3(6Z,9Z,12Z)/22:0); enzyme: Diacylglycerol O-acyltransferase 1 (DGAT1)

Linked pathways:
Glycolysis via Dihydroxyacetone phosphate

Proteins:
Glycerol-3-phosphate dehydrogenase [NAD(+)], cytoplasmic (GPD1, Q5EA88); Dihydroxyacetone phosphate acyltransferase (GNPAT, A4IF87); Lipin 1 (LPIN1, E1BPE8); Diacylglycerol O-acyltransferase 1 (DGAT1, Q8MK44); 1-acyl-sn-glycerol-3-phosphate acyltransferase alpha (AGPAT1, Q95JH2)

Metabolites:
Coenzyme A; DG(16:1(9Z)/18:3(6Z,9Z,12Z)/0:0); Dihydroxyacetone phosphate; Docosanoyl-CoA; Glycerol 3-phosphate; Hydrogen Ion; LPA(16:1(9Z)/0:0); NAD; NADH; PA(16:1(9Z)/18:3(6Z,9Z,12Z)); Palmitoleyl-CoA; Phosphate; TG(16:1(9Z)/18:3(6Z,9Z,12Z)/22:0); Water; gamma-Linolenoyl-CoA